# Cardiolipin Biosynthesis CL(i-15:0/a-17:0/20:0/a-25:0) (SMP0422322)

Organism: Mus musculus
Category: Metabolite Pathway / Metabolic

## Description
Cardiolipin (CL) is an important component of the inner mitochondrial membrane where it constitutes about 20% of the total lipid composition. It is essential for the optimal function of numerous enzymes that are involved in mitochondrial energy metabolism (Wikipedia). Cardiolipin biosynthesis occurs mainly in the mitochondria, but there also exists an alternative synthesis route for CDP-diacylglycerol that takes place in the endoplasmic reticulum. This second route may supplement this pathway. All membrane-localized enzymes are coloured dark green in the image. First, dihydroxyacetone phosphate (or glycerone phosphate) from glycolysis is used by the cytosolic enzyme glycerol-3-phosphate dehydrogenase [NAD(+)] to synthesize sn-glycerol 3-phosphate. Second, the mitochondrial outer membrane enzyme glycerol-3-phosphate acyltransferase esterifies an acyl-group to the sn-1 position of sn-glycerol 3-phosphate to form 1-acyl-sn-glycerol 3-phosphate (lysophosphatidic acid or LPA). Third, the enzyme 1-acyl-sn-glycerol-3-phosphate acyltransferase converts LPA into phosphatidic acid (PA or 1,2-diacyl-sn-glycerol 3-phosphate) by esterifying an acyl-group to the sn-2 position of the glycerol backbone. PA is then transferred to the inner mitochondrial membrane to continue cardiolipin synthesis. Fourth, magnesium-dependent phosphatidate cytidylyltransferase catalyzes the conversion of PA into CDP-diacylglycerol. Fifth, CDP-diacylglycerol--glycerol-3-phosphate 3-phosphatidyltransferase synthesizes phosphatidylglycerophosphate (PGP). Sixth, phosphatidylglycerophosphatase and protein-tyrosine phosphatase dephosphorylates PGP to form phosphatidylglycerol (PG). Last, cardiolipin synthase catalyzes the synthesis of cardiolipin by transferring a phosphatidyl group from a second CDP-diacylglycerol to PG. It requires a divalent metal cation cofactor.

## Reactions among these elements
1. Dihydroxyacetone phosphate + NADH => Glycerol 3-phosphate + NAD; catalysed by Glycerol-3-phosphate dehydrogenase [NAD(+)], cytoplasmic (Gpd1)
2. Isopentadecanoyl-CoA + Glycerol 3-phosphate => Coenzyme A + LysoPA(i-15:0/0:0); catalysed by Glycerol-3-phosphate acyltransferase

## Proteins
Glycerol-3-phosphate dehydrogenase [NAD(+)], cytoplasmic (Gpd1, P13707); Glycerol-3-phosphate dehydrogenase [NAD(+)], cytoplasmic (Gpd1, Q5DTS5); 1-Acyl-sn-glycerol-3-phosphate acyltransferase epsilon (Agpat5, Q9D1E8); 1-acyl-sn-glycerol-3-phosphate acyltransferase epsilon (Agpat5, Q8CGN6); Phosphatidate cytidylyltransferase 2 (Cds2, Q99L43); Phosphatidate cytidylyltransferase 2 (Cds2, Q6NSU1); CDP-diacylglycerol--glycerol-3-phosphate 3-phosphatidyltransferase, mitochondrial (Pgs1, Q8BHF7); CDP-diacylglycerol--glycerol-3-phosphate 3-phosphatidyltransferase, mitochondrial (Pgs1, Q8R4R7); Phosphatidylglycerophosphatase and protein-tyrosine phosphatase 1 (Ptpmt1, Q66GT5); Phosphatidylglycerophosphatase and protein-tyrosine phosphatase 1 (Ptpmt1, Q9D622); Glycerol-3-phosphate acyltransferase; Cardiolipin synthase

## Genes in the diagram
Gpam, Crls1

## Metabolites
Anteisoheptadecanoyl-CoA; CDP-DG(i-15:0/a-17:0); Coenzyme A; Cytidine monophosphate; Cytidine triphosphate; Dihydroxyacetone phosphate; Glycerol 3-phosphate; Hydrogen Ion; Isopentadecanoyl-CoA; LysoPA(i-15:0/0:0); NAD; NADH; PG(16:0/16:0); Phosphate; Pyrophosphate; Water

## References
PMID 3027100, PMID 3755721, PMID 3015943, PMID 1721057, PMID 16682971, PMID 16141072